One subsystem of SRR9206319.asm1 (Gibbons-Lab/2021_microbiome_course_data), a genome-scale metabolic model of an organism or community that the file does not name: 45 reactions and 17 genes.
The model file names no subsystems; reactions are grouped by the subsystem or pathway that their identifiers have in BiGG, VMH, KEGG or MetaCyc, so a group may be only a fragment of its pathway.

- AMP + Inorganic triphosphate <=> ADP + Diphosphate in the cytosol. Adenylate kinase (Inorganic triphosphate) (EC 2.7.4.3), encoded by k141_405_19. MetaNetX MNXR95451.
- AMP + Inorganic triphosphate <=> ADP + Diphosphate in the cytosol. Adenylate kinase (Inorganic triphosphate), encoded by k141_405_19.
- 5-amino-1-(5-phospho-D-ribosyl)imidazole + ATP + Bicarbonate => 5-amino-1-(5-phospho-D-ribosyl)imidazole-4-carboxylate + ADP + H+ + Phosphate in the cytosol. NCAIR synthetase and NCAIR mutase, encoded by k141_409_81.
- L-Aspartate + Carbamoyl phosphate => N-Carbamoyl-L-aspartate + H+ + Phosphate in the cytosol. Aspartate carbamoyltransferase, encoded by k141_269_35.
- ATP + Pyridoxamine => ADP + Pyridoxamine 5'-phosphate + H+ in the cytosol. ATP pyridoxal 5'-phosphotransferase, encoded by k141_486_1.
- Cytidine + DTTP <=> CMP + DTDP + H+ in the cytosol. DTTP cytidine 5'-phosphotransferase, encoded by k141_421_23.
- CMP + H2O + H+ => Ammonium + UMP in the cytosol. CMP deaminase (EC 3.5.4.12), encoded by k141_227_4 or k141_370_31. MetaNetX MNXR96803.
- ATP + Ammonium + UTP => ADP + CTP + 2 H+ + Phosphate in the cytosol. CTP synthase  NH3 (EC 6.3.4.2), encoded by k141_402_3. Rhea 16597, 16598; KEGG R00571; MetaNetX MNXR96944.
- ATP + Cytidine => ADP + CMP + H+ in the cytosol. Cytidine kinase (ATP), encoded by k141_421_23.
- Cytidine + GTP => CMP + GDP + H+ in the cytosol. Cytidine kinase (GTP), encoded by k141_421_23.
- Cytidine + DGTP <=> CMP + DGDP + H+ in the cytosol. Cytidylate kinase (dCMP,dGTP), encoded by k141_421_23.
- Cytidine + DATP => CMP + DADP + H+ in the cytosol. DATP cytidine 5'-phosphotransferase, encoded by k141_421_23.
- DATP + Uridine => DADP + UMP + H+ in the cytosol. DATP uridine 5'-phosphotransferase, encoded by k141_421_23.
- Cytidine + DCTP => CMP + DCDP + H+ in the cytosol. DCTP cytidine 5'-phosphotransferase, encoded by k141_421_23.
- DGTP + Uridine => DGDP + UMP + H+ in the cytosol. DGTP uridine 5'-phosphotransferase, encoded by k141_421_23.
- (S)-Dihydroorotate + NAD+ => H+ + NADH + Orotate in the cytosol. Dihydoorotic acid dehydrogenase NAD, encoded by k141_488_2 and k141_488_3.
- DTTP + Uridine => DTDP + UMP + H+ in the cytosol. DTTP uridine 5'-phosphotransferase, encoded by k141_421_23.
- Cytidine + DUTP => CMP + DUDP + H+ in the cytosol. DUTP cytidine 5'-phosphotransferase, encoded by k141_421_23.
- DUTP + Uridine => DUDP + UMP + H+ in the cytosol. DUTP uridine 5'-phosphotransferase, encoded by k141_421_23.
- ATP + L-Glutamate + TRNA (Glu) => AMP + L-Glutamyl-tRNA(Glu) + Diphosphate in the cytosol. Glutamyl-tRNA synthetase, encoded by k141_500_13.
- 5-Methylcytosine + H2O + H+ => Ammonium + Thymine in the cytosol. 5-Methylcytosine aminohydrolase (EC 3.5.4.1), encoded by k141_604_34. Rhea 30759, 30760; KEGG R01411; MetaNetX MNXR101425.
- DITP(4-) + H2O => DIMP C10H12N4O7P + Diphosphate + H+ in the cytosol. Nucleoside triphosphate pyrophosphorylase (ditp), encoded by k141_287_3.
- H2O + XTP => Diphosphate + Xanthosine 5'-phosphate + H+ in the cytosol. Nucleoside triphosphate pyrophosphorylase (xtp), encoded by k141_287_3.
- DGTP + H2O => DGMP + Diphosphate + H+ in the cytosol. Nucleoside triphosphate pyrophosphorylase (dgtp), encoded by k141_287_3.
- GTP + H2O => GMP + Diphosphate + H+ in the cytosol. Nucleoside triphosphate pyrophosphorylase (gtp), encoded by k141_287_3.
- H2O + UTP => Diphosphate + UMP + H+ in the cytosol. Nucleoside triphosphate pyrophosphorylase (utp), encoded by k141_287_3.
- H2O + ITP => IMP + Diphosphate + H+ in the cytosol. Nucleoside triphosphate pyrophosphorylase (itp), encoded by k141_287_3.
- Adenosine + Phosphate <=> Adenine + Alpha-D-Ribose 1-phosphate in the cytosol. Purine-nucleoside phosphorylase (Adenosine), encoded by k141_422_8.
- Deoxyadenosine + Phosphate <=> 2-Deoxy-D-ribose 1-phosphate + Adenine in the cytosol. Purine-nucleoside phosphorylase (Deoxyadenosine), encoded by k141_422_8.
- Deoxyuridine + Phosphate <=> 2-Deoxy-D-ribose 1-phosphate + Uracil in the cytosol. Deoxyuridine phosphorylase, encoded by k141_422_8.
- Deoxyguanosine + Phosphate <=> 2-Deoxy-D-ribose 1-phosphate + Guanine in the cytosol. Purine-nucleoside phosphorylase (Deoxyguanosine), encoded by k141_422_8.
- Deoxyinosine + Phosphate <=> 2-Deoxy-D-ribose 1-phosphate + Hypoxanthine in the cytosol. Purine-nucleoside phosphorylase (Deoxyinosine), encoded by k141_422_8.
- Inosine + Phosphate <=> Hypoxanthine + Alpha-D-Ribose 1-phosphate in the cytosol. Purine-nucleoside phosphorylase (Inosine), encoded by k141_422_8.
- Phosphate + Xanthosine <=> Alpha-D-Ribose 1-phosphate + Xanthine in the cytosol. Purine-nucleoside phosphorylase (Xanthosine), encoded by k141_422_8.
- Guanosine + Phosphate => Guanine + Alpha-D-Ribose 1-phosphate in the cytosol. Purine-nucleoside phosphorylase (Guanosine), encoded by k141_422_8.
- ATP + Thymidine => ADP + DTMP + H+ in the cytosol. Thymidine kinase (ATP:thymidine), encoded by k141_200_7.
- Cytidine + UTP => CMP + UDP + H+ in the cytosol. UTP cytidine 5'-phosphotransferase, encoded by k141_421_23.
- DCTP + Uridine => DCDP + UMP + H+ in the cytosol. DCTP uridine 5'-phosphotransferase, encoded by k141_421_23.
- Uridine + UTP => UDP + UMP + H+ in the cytosol. UTP uridine 5'-phosphotransferase, encoded by k141_421_23.
- ATP + Uridine => ADP + UMP + H+ in the cytosol. Uridine kinase (ATP:Uridine), encoded by k141_421_23.
- GTP + Uridine => GDP + UMP + H+ in the cytosol. Uridine kinase (GTP:Uridine), encoded by k141_421_23.
- ITP + Uridine => IDP + UMP + H+ in the cytosol. Uridine kinase (ITP:Uridine), encoded by k141_421_23.
- Cytidine + ITP => CMP + IDP + H+ in the cytosol. ITP cytidine 5'-phosphotransferase, encoded by k141_367_34.
- ATP + Deoxyuridine => ADP + DUMP + H+ in the cytosol. Deoxyuridine kinase (ATP:Deoxyuridine), encoded by k141_200_7.
- DUMP + H2O => Deoxyuridine + Phosphate in the cytosol. 5'-nucleotidase (dUMP), encoded by k141_200_7 or k141_532_14.

Subsystem: Nucleotide Metabolism